Alanine, aspartate and glutamate metabolism in Bifidobacterium coryneforme
Subsystem of KBase model GCF_000737865.1, a genome-scale metabolic model of Bifidobacterium coryneforme. It holds 11 reactions and 10 genes.
The model file names no subsystems; reactions are grouped by the subsystem or pathway that their identifiers have in BiGG, VMH, KEGG or MetaCyc, so a group may be only a fragment of its pathway.

- H2O + NADP + 4-Oxobutanoate → NADPH + Succinate + 2 H+ in the cytosol. Succinate-semialdehyde:NADP+ oxidoreductase (EC 1.2.1.16, 1.2.1.79), encoded by bcor_RS03260. KEGG R00714.
- H2O + NAD + 4-Oxobutanoate → NADH + Succinate + 2 H+ in the cytosol. Succinate-semialdehyde:NAD+ oxidoreductase (EC 1.2.1.16, 1.2.1.24), encoded by bcor_RS03260. KEGG R00713.
- L-Argininosuccinate ⇌ L-Arginine + Fumarate in the cytosol. 2-(Nomega-L-arginino)succinate arginine-lyase (fumarate-forming) (EC 4.3.2.1), encoded by argH. KEGG R01086.
- NH3 + Fumarate → L-Aspartate in the cytosol. L-Aspartate ammonia-lyase (EC 3.5.1.38, 4.3.1.1), no gene assigned. KEGG R00490.
- 2-Oxoglutarate + L-Aspartate ⇌ L-Glutamate + Oxaloacetate in the cytosol. L-Aspartate:2-oxoglutarate aminotransferase (EC 2.6.1.1), encoded by bcor_RS06165. KEGG R00355.
- L-Glutamine + D-fructose-6-phosphate ⇌ L-Glutamate + D-Glucosamine phosphate in the cytosol. L-glutamine:D-fructose-6-phosphate isomerase (deaminating) (EC 2.6.1.16), encoded by glmS. KEGG R00768.
- ATP + NH3 + L-Glutamate → ADP + Phosphate + L-Glutamine + H+ in the cytosol. L-Glutamate:ammonia ligase (ADP-forming) (EC 6.3.1.2), encoded by glnA and bcor_RS02110. KEGG R00253.
- H2O + L-Glutamine → NH3 + L-Glutamate in the cytosol. L-Glutamine amidohydrolase (EC 3.5.1.2, 3.5.1.38, 6.3.5.4), encoded by bcor_RS02765. KEGG R00256.
- NADP + 2 L-Glutamate ⇌ NADPH + 2-Oxoglutarate + L-Glutamine + H+ in the cytosol. L-Glutamate:NADP+ oxidoreductase (transaminating) (EC 1.4.1.13), encoded by bcor_RS03595 and gltB. KEGG R00114.
- H2O + ATP + L-Aspartate + L-Glutamine → PPi + AMP + L-Glutamate + 2 H+ + L-Asparagine in the cytosol. L-aspartate:L-glutamine amido-ligase (AMP-forming) (EC 6.3.5.4), no gene assigned. KEGG R00578.
- ATP + L-Aspartate + Citrulline ⇌ PPi + AMP + 2 H+ + L-Argininosuccinate in the cytosol. L-Citrulline:L-aspartate ligase (AMP-forming) (EC 6.3.4.5), encoded by bcor_RS04365. KEGG R01954.